SRR9220662.asm1 (Gibbons-Lab/2021_microbiome_course_data): Galactose metabolism
Organism: an organism or community that the file does not name
3 reactions and 2 genes.
The model file names no subsystems; reactions are grouped by the subsystem or pathway that their identifiers have in BiGG, VMH, KEGG or MetaCyc, so a group may be only a fragment of its pathway.

1. CT6PT
   CTP + D-Tagatose 6-phosphate => CDP + H+ + D-Tagatose 1,6-biphosphate  (cytosol)
   Genes: k141_125_83

2. Galactose 1 phosphate uridylyltransferase (GALT), EC 2.7.7.10, 2.7.7.64
   Alpha-D-Galactose 1-phosphate + H+ + UTP <=> Diphosphate + UDPgalactose  (cytosol)
   Genes: k141_52_48

3. UT6PT
   D-Tagatose 6-phosphate + UTP => H+ + D-Tagatose 1,6-biphosphate + UDP  (cytosol)
   Genes: k141_125_83